A KEGG organism pathway
Organism: Salinimicrobium tongyeongense (Prokaryotes > Bacteria > Bacteroidota > Salinimicrobium)
Genes are placed on KEGG's reference pathway by orthology. The organism may not use every step.
Only part of this genome's gene assignments is listed here.

[Reaction sequence 1 (genes listed for only part of it)]
1. Sulfate => Adenylyl sulfate. ATP + Sulfate <=> Diphosphate + Adenylyl sulfate (R00529, EC 2.7.7.4). Catalysed by sulfate adenylyltransferase subunit 1: JRG66_01165; sulfate adenylyltransferase subunit 2: cysD (JRG66_01175).
2. Adenylyl sulfate => 3'-Phosphoadenylyl sulfate. ATP + Adenylyl sulfate <=> ADP + 3'-Phosphoadenylyl sulfate (R00509, EC 2.7.1.25). Catalysed by adenylylsulfate kinase: cysC (JRG66_01180).
3. 3'-Phosphoadenylyl sulfate => Sulfite. Thioredoxin + 3'-Phosphoadenylyl sulfate <=> Thioredoxin disulfide + Sulfite + Adenosine 3',5'-bisphosphate (R02021, EC 1.8.4.8). Catalysed by phosphoadenosine phosphosulfate reductase: JRG66_04580, JRG66_12695.
4. Sulfite => Hydrogen sulfide. Reaction R00858 or R00859.

Name of this pathway: Sulfur cycle - Salinimicrobium tongyeongense
KEGG pathway sahn01320
Class: Pathway map
